One subsystem of iJN1463_naringenin_corrected (SBGlab/introduccion_a_FLYCOP), a genome-scale metabolic model of Pseudomonas putida KT2440: 13 reactions and 12 genes.
The model file names no subsystems; reactions are grouped by the subsystem or pathway that their identifiers have in BiGG, VMH, KEGG or MetaCyc, so a group may be only a fragment of its pathway.

- Arsenite [cytosol] + H+ [periplasm] => Arsenite [periplasm] + H+ [cytosol]. Arsenite transporter via proton antiport  periplasm, encoded by PP_1929 or PP_2717.
- Cadmium [cytosol] + H+ [periplasm] => Cadmium [extracellular space] + H+ [cytosol]. Cadmium  Cd2  transport out via proton antiport  cytosolexternal, encoded by PP_0043 and PP_0044 and PP_0045.
- Cadmium [periplasm] + H+ [periplasm] => Cadmium [extracellular space] + H+ [cytosol]. Cadmium  Cd2  transport out via proton antiport  periplasmexternal, encoded by PP_0043 and PP_0044 and PP_0045.
- Chromate + 2 H+ + 2 O2 + 2 NADH => Chromite + 2 Hydrogen peroxide + Superoxide anion + 2 NAD+ in the cytosol. Chromate reductase, encoded by PP_4138.
- Chromite [cytosol] + H+ [periplasm] => Chromite [periplasm] + H+ [cytosol]. Chromite transport out via proton antiport  cytoplasm to periplasm, encoded by PP_2556.
- Chromate + 2 H+ + 2 O2 + 2 NADPH => Chromite + 2 Hydrogen peroxide + Superoxide anion + 2 NADP+ in the cytosol. Chromate reductase, encoded by PP_4138.
- Copper [cytosol] + H+ [periplasm] + Potassium [periplasm] => Copper [periplasm] + H+ [cytosol] + Potassium [cytosol]. Copper  Cu2  transport out via proton antiport  periplasm, encoded by PP_0026.
- ATP [cytosol] + H2O [cytosol] + Pb2 [cytosol] => ADP [cytosol] + H+ [cytosol] + Pb2 [periplasm] + Phosphate [cytosol]. Lead  Pb2  ABC transporter  efflux  periplasm, encoded by PP_5139.
- H+ [periplasm] + Pb2 [periplasm] => H+ [cytosol] + Pb2 [extracellular space]. Lead  Pb2  transport out via proton antiport  periplasmexternal, encoded by PP_0043 and PP_0044 and PP_0045.
- H+ [periplasm] + Pb2 [cytosol] => H+ [cytosol] + Pb2 [extracellular space]. Lead  Pb2  transport out via proton antiport  cytosolexternal, encoded by PP_0043 and PP_0044 and PP_0045.
- H+ [periplasm] + Antimonite [cytosol] => H+ [cytosol] + Antimonite [periplasm]. Antimonite transporter via proton antiport  periplasm, encoded by PP_2717 or PP_1929.
- H+ [periplasm] + Zinc [cytosol] => H+ [cytosol] + Zinc [extracellular space]. Zinc  Zn2  transport out via proton antiport  cytosolexternal, encoded by (PP_0043 and PP_0044 and PP_0045) or (PP_2410 and PP_2409 and PP_2408).
- H+ [periplasm] + Zinc [periplasm] => H+ [cytosol] + Zinc [extracellular space]. Zinc  Zn2  transport out via proton antiport  periplasmexternal, encoded by (PP_0043 and PP_0044 and PP_0045) or (PP_2410 and PP_2409 and PP_2408).

Genes: PP_1929, PP_2717, PP_0043, PP_0044, PP_0045, PP_2556, PP_4138, PP_0026, PP_5139, PP_2410, PP_2409, PP_2408

Subsystem: Heavy Metal Tolerance